TCA cycle IV (2-oxoglutarate decarboxylase) in an organism or community that the file does not name
Subsystem of output_orthofinder_from_IAI1 (PaulineGHG/aucomana), a genome-scale metabolic model of an organism or community that the file does not name. It holds 7 reactions and 14 genes.

- (S)-malate <=> H2O + fumarate in the cytosol. fumarate hydratase (fumarase C),aerobic Class II, encoded by (c2004) or (c5127) or (c2003).
- an electron-transfer quinone + succinate <=> an electron-transfer quinol + fumarate in the cytosol. fumarate reductase (anaerobic), encoded by (c5241) or (c5242) or (c0802) or (c0801).
- (S)-malate + NAD+ <=> oxaloacetate + NADH + H+ in the cytosol. malate dehydrogenase, NAD(P)-binding, encoded by (c3991) or (c1912).
- acetyl-CoA + H2O + oxaloacetate => citrate + CoA + H+ in the cytosol. 2-methylcitrate synthase, encoded by (c0452) or (c0796).
- citrate <=> cis-aconitate + H2O in the cytosol. aconitate hydratase 1, encoded by (c1745) or (c0147).
- cis-aconitate + H2O <=> D-threo-isocitrate in the cytosol. cis-aconitate hydratase, encoded by (c1745) or (c0147).
- D-threo-isocitrate + NADP+ <=> 2-oxoglutarate + CO2 + NADPH in the cytosol. isocitrate dehydrogenase, specific for NADP+; e14 prophage, encoded by c1517.